Pyrimidine metabolism in Acinetobacter baumannii strain 470.2671
Subsystem of iCN718 strain model 470.2671, a genome-scale metabolic model of Acinetobacter baumannii strain 470.2671. It holds 27 reactions and 15 genes.

reaction | equation | compartment | EC | gene rule | PMID
DTMPK: DTMP kinase | ATP C10H12N5O13P3 + DTMP C10H13N2O8P <=> ADP C10H12N5O10P2 + DTDP C10H13N2O11P2 | cytosol | 2.7.4.12, 2.7.4.13, 2.7.4.9 | ABAYE0933 | -
NDPK4: Nucleoside-diphosphate kinase (ATP:dTDP) | ATP C10H12N5O13P3 + DTDP C10H13N2O11P2 <=> ADP C10H12N5O10P2 + DTTP C10H13N2O14P3 | cytosol | 2.7.4.6 | ABAYE3267 | -
CYTK1: Cytidylate kinase (CMP) | ATP C10H12N5O13P3 + CMP C9H12N3O8P <=> ADP C10H12N5O10P2 + CDP C9H12N3O11P2 | cytosol | 2.7.4.14, 2.7.4.25 | ABAYE2062 | -
NDPK3: Nucleoside-diphosphate kinase (ATP:CDP) | ATP C10H12N5O13P3 + CDP C9H12N3O11P2 <=> ADP C10H12N5O10P2 + CTP C9H12N3O14P3 | cytosol | 2.7.4.6 | ABAYE3267 | -
DCTPD2: DCTP deaminase | CTP C9H12N3O14P3 + H2O + H+ => Ammonium + UTP C9H11N2O15P3 | cytosol | 3.5.4.13 | ABAYE3025 | -
CTPS2: CTP synthase (glutamine) | ATP C10H12N5O13P3 + L-Glutamine + H2O + UTP C9H11N2O15P3 => ADP C10H12N5O10P2 + CTP C9H12N3O14P3 + L-Glutamate + 2 H+ + Phosphate | cytosol | 6.3.4.2 | pyrG [ABAYE1667] | -
NTPP8: Nucleoside triphosphate pyrophosphorylase (utp) | H2O + UTP C9H11N2O15P3 => H+ + Diphosphate + UMP C9H11N2O9P | cytosol | 3.6.1.8, 3.6.1.9 | ABAYE3179 | -
UPPRT: Uracil phosphoribosyltransferase | 5-Phospho-alpha-D-ribose 1-diphosphate + Uracil <=> Diphosphate + UMP C9H11N2O9P | cytosol | 2.4.2.9 | ABAYE3047 | -
NTD2: 5'-nucleotidase (UMP) | H2O + UMP C9H11N2O9P => Phosphate + Uridine | cytosol | 3.1.3.5 | ABAYE1047 or ABAYE1886 | -
RNDR3: Ribonucleoside-diphosphate reductase (CDP) | CDP C9H12N3O11P2 + Reduced thioredoxin => DCDP C9H12N3O10P2 + H2O + Oxidized thioredoxin | cytosol | 1.17.4.1 | ABAYE3065 and ABAYE3067 | -
NDPK7: Nucleoside-diphosphate kinase (ATP:dCDP) | ATP C10H12N5O13P3 + DCDP C9H12N3O10P2 <=> ADP C10H12N5O10P2 + DCTP C9H12N3O13P3 | cytosol | 2.7.4.6 | ABAYE3267 | -
DCTPD: DCTP deaminase | DCTP C9H12N3O13P3 + H2O + H+ => DUTP C9H11N2O14P3 + Ammonium | cytosol | 3.5.4.13 | ABAYE3025 | -
NDPK6: Nucleoside-diphosphate kinase (ATP:dUDP) | ATP C10H12N5O13P3 + DUDP C9H11N2O11P2 <=> ADP C10H12N5O10P2 + DUTP C9H11N2O14P3 | cytosol | 2.7.4.6 | ABAYE3267 | -
DUTPDP: DUTP diphosphatase | DUTP C9H11N2O14P3 + H2O => DUMP C9H11N2O8P + H+ + Diphosphate | cytosol | 3.6.1.-, 3.6.1.23, 3.6.1.9 | ABAYE3179 or ABAYE2929 | -
URIDK2r: Uridylate kinase (dUMP) | ATP C10H12N5O13P3 + DUMP C9H11N2O8P <=> ADP C10H12N5O10P2 + DUDP C9H11N2O11P2 | cytosol | 2.7.4.13, 2.7.4.4, 2.7.4.9 | ABAYE0933 | -
CYTK2: Cytidylate kinase (dCMP) | ATP C10H12N5O13P3 + DCMP C9H12N3O7P <=> ADP C10H12N5O10P2 + DCDP C9H12N3O10P2 | cytosol | 2.7.4.13, 2.7.4.14, 2.7.4.25 | ABAYE2062 | -
TRDR: Thioredoxin reductase (NADPH) | H+ + NADPH + Oxidized thioredoxin => NADP+ + Reduced thioredoxin | cytosol | 1.6.4.5, 1.8.1.9 | ABAYE2940 or ABAYE3661 | -
RNDR4: Ribonucleoside-diphosphate reductase (UDP) | Reduced thioredoxin + UDP C9H11N2O12P2 => DUDP C9H11N2O11P2 + H2O + Oxidized thioredoxin | cytosol | 1.17.4.1 | ABAYE3065 and ABAYE3067 | -
DURIPP: Deoxyuridine phosphorylase | Deoxyuridine + Phosphate => 2-Deoxy-D-ribose 1-phosphate + Uracil | cytosol | 2.4.2.1, 2.4.2.2, 2.4.2.3 | - | -
PSUDS: Pseudouridylate synthase | 2 H+ + Alpha-D-Ribose 5-phosphate + Uracil <=> H2O + Pseudouridine 5 phosphate C9H11N2O9P | cytosol | - | ABAYE1445 | -
CSND: Cytosine deaminase | Cytosine + H2O + H+ <=> Ammonium + Uracil | cytosol | 3.5.4.1 | - | -
NTD4: 5'-nucleotidase (CMP) | CMP C9H12N3O8P + H2O => Cytidine + Phosphate | cytosol | 3.1.3.5, 3.1.3.91 | ABAYE1047 or ABAYE1886 | -
CYTD: Cytidine deaminase | Cytidine + H2O + H+ => Ammonium + Uridine | cytosol | 3.5.4.5 | - | -
NTD3: 5'-nucleotidase (dCMP) | DCMP C9H12N3O7P + H2O => Deoxycytidine + Phosphate | cytosol | 3.1.3.5, 3.1.3.89 | ABAYE1047 or ABAYE1886 | -
NTD5: 5'-nucleotidase (dTMP) | DTMP C10H13N2O8P + H2O => Phosphate + Thymidine C10H14N2O5 | cytosol | 3.1.3.35, 3.1.3.5, 3.1.3.89 | ABAYE1047 or ABAYE1886 | -
TMDPP: Thymidine phosphorylase | Phosphate + Thymidine C10H14N2O5 => 2-Deoxy-D-ribose 1-phosphate + Thymine C5H6N2O2 | cytosol | 2.4.2.2, 2.4.2.4 | - | -
MCSNAH: 5-Methylcytosine aminohydrolase | 5-Methylcytosine + H2O + H+ => Ammonium + Thymine C5H6N2O2 | cytosol | 3.5.4.1 | - | -

Genes: pyrG, ABAYE3267, ABAYE3065, ABAYE3067, ABAYE0933, ABAYE2062, ABAYE2940, ABAYE3661, ABAYE3047, ABAYE1445, ABAYE1047, ABAYE1886, ABAYE3025, ABAYE3179, ABAYE2929